SRR22360822_bin.19 (ParkinsonLab/Chicken_microbiome): L-cysteine biosynthesis III (from L-homocysteine)
Organism: an organism or community that the file does not name
6 reactions and 2 genes.

1. L-cystathionine cysteine-lyase (deaminating; 2-oxobutanoate-forming), EC 4.4.1.1, 4.2.1.15
   H2O + Cystathionine → NH3 + 2-Oxobutyrate + L-Cysteine  (cytosol)
   Genes: k141_76416_1763_567

2. L-Cysteine hydrogen-sulfide-lyase (deaminating; pyruvate-forming), EC 4.4.1.1, 4.2.1.15
   H2O + L-Cysteine → H+ + NH3 + Pyruvate + H2S  (cytosol)
   Genes: k141_76416_1763_567

3. L-Cystine L-Cysteine-lyase (deaminating), EC 4.4.1.1, 4.2.1.15
   H2O + L-Cystine ⇌ NH3 + Pyruvate + Thiocysteine  (cytosol)
   Genes: k141_76416_1763_567

4. Selenomethionine methanethiol-lyase (deaminating), EC 4.4.1.11
   H2O + Selenomethionine ⇌ NH3 + 2-Oxobutyrate + Methaneselenol  (cytosol)
   Genes: k141_76416_1760_567

5. Selenocystathionine Lysteine-lyase (deaminating), EC 4.4.1.1, 4.2.1.15
   H2O + Selenocystathionine ⇌ NH3 + 2-Oxobutyrate + Selenocysteine  (cytosol)
   Genes: k141_76416_1763_567

6. 2-Aminobut-2-enoate aminohydrolase (spontaneous), EC 4.4.1.11
   H2O + 2-Aminobut-2-enoate → NH3 + 2-Oxobutyrate  (cytosol)
   Genes: k141_76416_1760_567